Glycolysis/gluconeogenesis in Streptococcus agalactiae GB00922
Subsystem of AGORA2 Streptococcus agalactiae GB00922, a genome-scale metabolic model of Streptococcus agalactiae GB00922, version 2.01. It holds 34 reactions and 46 genes.

- H2O + Salicin 6-phosphate => 2-(Hydroxymethyl)phenol + D-Glucose 6-phosphate in the cytosol. 6-phospho-beta-glucosidase (EC 3.2.1.86), encoded by SAG0359_RS116825 or WP_000989485.1 or WP_000215675.1 or SAG0359_RS115245.
- D-Glucose 6-phosphate <=> beta-D-glucose 6-phosphate in the cytosol. alpha-D-Glucose 6-phosphate ketol-isomerase (EC 5.3.1.9), encoded by QOR44_RS02235 [WP_000148892.1] or SAG0359_RS121410.
- beta-D-glucose 6-phosphate <=> D-Fructose 6-phosphate in the cytosol. beta-D-Glucose 6-phosphate ketol-isomerase (EC 5.3.1.9), encoded by SAG0359_RS121410 or QOR44_RS02235 [WP_000148892.1].
- ATP + D-Fructose 6-phosphate => ADP + D-Fructose 1,6-bisphosphate + H+ in the cytosol. Phosphofructokinase (EC 2.7.1.11), encoded by 1154950.3.1056_22.peg.
- D-Fructose 1,6-bisphosphate <=> Dihydroxyacetone phosphate + Glyceraldehyde 3-phosphate in the cytosol. Fructose-Bisphosphate Aldolase (EC 4.1.2.13), encoded by 1154950.3.177_5.peg.
- Dihydroxyacetone phosphate <=> Glyceraldehyde 3-phosphate in the cytosol. Triose-Phosphate Isomerase (EC 5.3.1.1), encoded by 1154950.3.907_45.peg.
- Glyceraldehyde 3-phosphate + H2O + NADP+ => 3-Phospho-D-glycerate + 2 H+ + NADPH in the cytosol. glyceraldehyde-3-phosphate dehydrogenase (NADP+) irreversible, encoded by SAG0359_RS116675.
- 3-Phospho-D-glycerate + ATP <=> 3-Phospho-D-glyceroyl phosphate + ADP in the cytosol. Phosphoglycerate Kinase (EC 2.7.2.3), encoded by 1154950.3.2074_30.peg.
- Glyceraldehyde 3-phosphate + NAD+ + phosphate <=> 3-Phospho-D-glyceroyl phosphate + H+ + NADH in the cytosol. Glyceraldehyde-3-Phosphate Dehydrogenase (EC 1.2.1.12, 1.2.1.59), no gene assigned.
- Glyceraldehyde 3-phosphate + NADP+ + phosphate <=> 3-Phospho-D-glyceroyl phosphate + H+ + NADPH in the cytosol. D-Glyceraldehyde-3-phosphate:NADP+ oxidoreductase(phosphorylating) (EC 1.2.1.13, 1.2.1.59), encoded by 1154950.3.966_12.peg.
- D-Glycerate 2-phosphate <=> 3-Phospho-D-glycerate in the cytosol. Phosphoglycerate Mutase (EC 5.4.2.1, 5.4.2.11, 5.4.2.12), encoded by 1154950.3.908_33.peg.
- D-Fructose 1,6-bisphosphate + H2O => D-Fructose 6-phosphate + phosphate in the cytosol. Fructose-Bisphosphatase (EC 3.1.3.11), encoded by 1154950.3.679_9.peg.
- D-Glucose 6-phosphate <=> D-Fructose 6-phosphate in the cytosol. Glucose-6-Phosphate Isomerase (EC 5.3.1.9), encoded by 1154950.3.9_27.peg.
- D-Glucose 1-phosphate <=> D-Glucose 6-phosphate in the cytosol. Phosphoglucomutase (EC 5.4.2.2, 5.4.2.5, 5.4.2.8), encoded by WP_001106854.1 or WP_000222544.1 or SAG0359_RS115580.
- H2O + Salicin 6-phosphate => 2-(Hydroxymethyl)phenol + beta-D-glucose 6-phosphate in the cytosol. Salicin 6 phosphate glucohydrolase (EC 3.2.1.86), encoded by (SAG0359_RS116825 or WP_000215675.1 or WP_000989485.1 or SAG0359_RS115245) or (SAG0359_RS116825 or WP_000215675.1 or WP_000989485.1 or SAG0359_RS115245).
- Arbutin 6-phosphate + H2O => D-Glucose 6-phosphate + Hydroquinone in the cytosol. Arbutin 6-phosphate glucohydrolase (EC 3.2.1.86), encoded by SAG0359_RS116825 or SAG0359_RS115245 or WP_000215675.1 or WP_000989485.1.
- Arbutin 6-phosphate + H2O => beta-D-glucose 6-phosphate + Hydroquinone in the cytosol. Arbutin 6-phosphate glucohydrolase (EC 3.2.1.86), encoded by (WP_000215675.1 or WP_000989485.1 or SAG0359_RS115245 or SAG0359_RS116825) or (SAG0359_RS116825 or WP_000215675.1 or WP_000989485.1 or SAG0359_RS115245).
- Ethanol + NAD+ <=> Acetaldehyde + H+ + NADH in the cytosol. alcohol dehydrogenase (ethanol) (EC 1.1.1.1, 1.1.1.71), encoded by (SAG0359_RS118705 or QOR44_RS07990 [WP_001200719.1] or SAG0359_RS118710) or (SAG0359_RS118710 or SAG0359_RS118705 or QOR44_RS07990 [WP_001200719.1]).
- Acetaldehyde + H2O + NAD+ => Acetate + 2 H+ + NADH in the cytosol. Aldehyde Dehydrogenase (Acetaldehyde, NAD) (EC 1.2.1.3, 1.2.1.5), encoded by WP_000323650.1.
- Acetate + ATP + CoA => Acetyl-CoA + AMP + Diphosphate in the cytosol. Acetyl Coenzyme A Synthetase (EC 6.2.1.1), no gene assigned.
- S-Acetyldihydrolipoamide + CoA <=> Acetyl-CoA + dihydrolipoamide in the cytosol. pyruvate dehydrogenase (dihydrolipoamide) reversible (EC 2.3.1.12), encoded by SAG0359_RS116410.
- dihydrolipoamide + NAD+ => H+ + lipoamide + NADH in the cytosol. pyruvate dehydrogenase (dihydrolipoamide dehydrogenase) (EC 1.8.1.4), encoded by SAG0359_RS116405 or SAG0359_RS120665.
- D-Glyceraldehyde + H2O + NAD+ => D-glycerate + 2 H+ + NADH in the cytosol. aldehyde dehydrogenase D glyceraldehyde NAD, encoded by WP_000323650.1.
- 6-Phospho-beta-D-glucosyl-(1,4)-D-glucose + H2O => D-Glucose 6-phosphate + D-glucose in the cytosol. 6-phospho-beta-glucosidase (EC 3.2.1.86), encoded by (SAG0359_RS116825 or SAG0359_RS115245 or WP_000989485.1 or WP_000215675.1) or (WP_000989485.1 or WP_000215675.1 or SAG0359_RS115245 or SAG0359_RS116825).
- beta D-glucose <=> D-glucose in the cytosol. aldose 1-epimerase (glucose), reversible (EC 5.1.3.3), encoded by SAG0359_RS117720 or QOR44_RS02455 [WP_000119699.1].
- ATP + D-glucose => ADP + D-Glucose 6-phosphate + H+ in the cytosol. Hexokinase (D-Glucose:ATP) (EC 2.7.1.1, 2.7.1.2), encoded by QOR44_RS02610 [WP_000038547.1] or SAG0359_RS117870.
- D-Glycerate 2-phosphate <=> H2O + Phosphoenolpyruvate in the cytosol. Enolase (EC 4.2.1.11), encoded by 1154950.3.1432_3.peg.
- ADP + H+ + Phosphoenolpyruvate => ATP + Pyruvate in the cytosol. Pyruvate Kinase (EC 2.7.1.40), encoded by 1154950.3.1057_36.peg.
- L-lactate + NAD+ <=> H+ + NADH + Pyruvate in the cytosol. L-Lactate Dehydrogenase (EC 1.1.1.27), encoded by (SAG0359_RS120590 or SAG0359_RS116165 or WP_000197049.1 or QOR44_RS04470 [WP_000127487.1]) or (QOR44_RS04470 [WP_000127487.1] or WP_000197049.1 or SAG0359_RS116165 or SAG0359_RS120590).
- ATP + phosphate + Pyruvate => AMP + H+ + Phosphoenolpyruvate + Diphosphate in the cytosol. Pyruvate,phosphate dikinase. (EC 2.7.9.1), encoded by SAG0359_RS114235 or WP_000448257.1.
- ATP + D-Fructose 1-phosphate => ADP + D-Fructose 1,6-bisphosphate + H+ in the cytosol. fructose-1-phosphate kinase (EC 2.7.1.56), encoded by (SAG0359_RS112755 or WP_000640758.1) and (WP_000604238.1 or SAG0359_RS111960).
- ATP + D-Glucose 1-phosphate + H+ => ADP alpha-D-glucoside(2-) + Diphosphate in the cytosol. glucose-1-phosphate adenylyltransferase (EC 2.7.7.27), encoded by SAG0359_RS116530 and (SAG0359_RS116535 or QOR44_RS04090 [WP_000787289.1]).
- ATP + beta D-glucose => ADP + beta-D-glucose 6-phosphate + H+ in the cytosol. ATPD-glucose 6-phosphotransferase (EC 2.7.1.1), encoded by QOR44_RS02610 [WP_000038547.1] or SAG0359_RS117870.
- ATP + D-Tagatose 6-phosphate => ADP + H+ + D-Tagatose 1,6-biphosphate in the cytosol. Phosphofructokinase (EC 2.7.1.11), encoded by ((WP_000640758.1 or SAG0359_RS112755) and (SAG0359_RS111960 or WP_000604238.1)) or SAG0359_RS116250 or SAG0359_RS111710.

Genes: SAG0359_RS116825, WP_000989485.1, WP_000215675.1, SAG0359_RS115245, SAG0359_RS118705, QOR44_RS07990, SAG0359_RS118710, WP_000323650.1, SAG0359_RS116675, 1154950.3.1432_3.peg, 1154950.3.177_5.peg, 1154950.3.679_9.peg, SAG0359_RS112755, WP_000640758.1, WP_000604238.1, SAG0359_RS111960, QOR44_RS02235, SAG0359_RS121410, SAG0359_RS117720, QOR44_RS02455, 1154950.3.966_12.peg, SAG0359_RS116530, SAG0359_RS116535, QOR44_RS04090, QOR44_RS02610, SAG0359_RS117870, SAG0359_RS120590, SAG0359_RS116165, WP_000197049.1, QOR44_RS04470, SAG0359_RS116410, SAG0359_RS116405, SAG0359_RS120665, 1154950.3.1056_22.peg, SAG0359_RS116250, SAG0359_RS111710, 1154950.3.9_27.peg, 1154950.3.2074_30.peg, 1154950.3.908_33.peg, WP_001106854.1, WP_000222544.1, SAG0359_RS115580, SAG0359_RS114235, WP_000448257.1, 1154950.3.1057_36.peg, 1154950.3.907_45.peg